Microbial metabolism in diverse environments - Thalassovita mediterranea (part 1 of 2)
KEGG pathway tmd01120
Organism: Thalassovita mediterranea (Prokaryotes > Bacteria > Alphaproteobacteria > Thalassovita)
Genes are placed on KEGG's reference pathway by orthology. The organism may not use every step.
Class: Pathway map

## Ectoine biosynthesis, aspartate => ectoine (module M00033, complete in this genome)
(1) L-Aspartate <=> 4-Phospho-L-aspartate. ATP + L-Aspartate <=> ADP + 4-Phospho-L-aspartate (R00480, EC 2.7.2.4). Catalysed by aspartate kinase: KUV46_03410, KUV46_08270.
(2) 4-Phospho-L-aspartate <=> L-Aspartate 4-semialdehyde. L-Aspartate 4-semialdehyde + Orthophosphate + NADP+ <=> 4-Phospho-L-aspartate + NADPH + H+ (R02291, EC 1.2.1.11). Catalysed by aspartate-semialdehyde dehydrogenase: KUV46_06035.
(3) L-Aspartate 4-semialdehyde <=> L-2,4-Diaminobutanoate. L-Glutamate + L-Aspartate 4-semialdehyde <=> 2-Oxoglutarate + L-2,4-Diaminobutanoate (R06977, EC 2.6.1.76). Catalysed by diaminobutyrate-2-oxoglutarate transaminase: ectB (KUV46_03400), KUV46_10960.
(4) L-2,4-Diaminobutanoate <=> N(gamma)-Acetyldiaminobutyrate. L-2,4-Diaminobutanoate + Acetyl-CoA <=> N(gamma)-Acetyldiaminobutyrate + CoA (R06978, EC 2.3.1.178). Catalysed by L-2,4-diaminobutyric acid acetyltransferase: ectA (KUV46_03395).
(5) N(gamma)-Acetyldiaminobutyrate <=> Ectoine. N(gamma)-Acetyldiaminobutyrate <=> H2O + Ectoine (R06979, EC 4.2.1.108). Catalysed by L-ectoine synthase: KUV46_03405.

## Pentose phosphate pathway, non-oxidative phase, fructose-6P => ribose-5P (module M00007, complete in this genome)
(1) D-Fructose 6-phosphate + D-Glyceraldehyde 3-phosphate <=> D-Erythrose 4-phosphate + D-Xylulose 5-phosphate (R01067, EC 2.2.1.1). Catalysed by transketolase: tkt (KUV46_05415), KUV46_07650.
(2) D-Erythrose 4-phosphate + D-Fructose 6-phosphate <=> Sedoheptulose 7-phosphate + D-Glyceraldehyde 3-phosphate. Sedoheptulose 7-phosphate + D-Glyceraldehyde 3-phosphate <=> D-Erythrose 4-phosphate + D-Fructose 6-phosphate (R08575, EC 2.2.1.2). Catalysed by transaldolase: fsa (KUV46_05700).
(3) Sedoheptulose 7-phosphate + D-Glyceraldehyde 3-phosphate <=> D-Ribose 5-phosphate + D-Xylulose 5-phosphate (R01641, EC 2.2.1.1). Catalysed by transketolase: tkt, KUV46_07650.
(4) D-Xylulose 5-phosphate <=> D-Ribulose 5-phosphate. D-Ribulose 5-phosphate <=> D-Xylulose 5-phosphate (R01529, EC 5.1.3.1). Catalysed by ribulose-phosphate 3-epimerase: rpe (KUV46_05130).
(5) D-Ribulose 5-phosphate <=> D-Ribose 5-phosphate. D-Ribose 5-phosphate <=> D-Ribulose 5-phosphate (R01056, EC 5.3.1.6). Catalysed by ribose 5-phosphate isomerase A: rpiA (KUV46_13905).

## Entner-Doudoroff pathway, glucose-6P => glyceraldehyde-3P + pyruvate (module M00008, complete in this genome)
(1) beta-D-Glucose 6-phosphate <=> D-Glucono-1,5-lactone 6-phosphate. beta-D-Glucose 6-phosphate + NADP+ <=> D-Glucono-1,5-lactone 6-phosphate + NADPH + H+ (R02736, EC 1.1.1.363, 1.1.1.49). Catalysed by glucose-6-phosphate 1-dehydrogenase: zwf (KUV46_10625).
(2) D-Glucono-1,5-lactone 6-phosphate <=> 6-Phospho-D-gluconate. D-Glucono-1,5-lactone 6-phosphate + H2O <=> 6-Phospho-D-gluconate (R02035, EC 3.1.1.31). Catalysed by 6-phosphogluconolactonase: pgl (KUV46_15445).
(3) 6-Phospho-D-gluconate <=> 2-Dehydro-3-deoxy-6-phospho-D-gluconate. 6-Phospho-D-gluconate <=> 2-Dehydro-3-deoxy-6-phospho-D-gluconate + H2O (R02036, EC 4.2.1.12). Catalysed by phosphogluconate dehydratase: edd (KUV46_10620).
(4) 2-Dehydro-3-deoxy-6-phospho-D-gluconate <=> D-Glyceraldehyde 3-phosphate + Pyruvate (R05605, EC 4.1.2.14). Catalysed by 2-dehydro-3-deoxyphosphogluconate aldolase / (4S)-4-hydroxy-2-oxoglutarate aldolase: eda (KUV46_10610).

## CAM (Crassulacean acid metabolism), dark (module M00168, complete in this genome)
(1) Phosphoenolpyruvate + CO2 <=> Oxaloacetate. Orthophosphate + Oxaloacetate <=> H2O + Phosphoenolpyruvate + CO2 (R00345, EC 4.1.1.31). Catalysed by phosphoenolpyruvate carboxylase: KUV46_10310.
(2) Oxaloacetate <=> (S)-Malate. (S)-Malate + NAD+ <=> Oxaloacetate + NADH + H+ (R00342, EC 1.1.1.37). Catalysed by malate dehydrogenase: KUV46_11225.

## CAM (Crassulacean acid metabolism), light (module M00169, complete in this genome)
(1) (S)-Malate <=> Pyruvate + CO2. (S)-Malate + NADP+ <=> Pyruvate + CO2 + NADPH + H+ (R00216, EC 1.1.1.40). Catalysed by malate dehydrogenase (oxaloacetate-decarboxylating)(NADP+): KUV46_03675.
(2) Pyruvate <=> Phosphoenolpyruvate. ATP + Pyruvate + Orthophosphate <=> AMP + Phosphoenolpyruvate + Diphosphate (R00206, EC 2.7.9.1). Catalysed by pyruvate, orthophosphate dikinase: ppdK (KUV46_01100).

## Ethylmalonyl pathway (module M00373, partly present)
(1) Acetyl-CoA <=> Acetoacetyl-CoA. 2 Acetyl-CoA <=> CoA + Acetoacetyl-CoA (R00238, EC 2.3.1.9). Catalysed by acetyl-CoA C-acetyltransferase: KUV46_00005, KUV46_01325, KUV46_02050, KUV46_03015, KUV46_04245, KUV46_08800, KUV46_12260.
(2) Acetoacetyl-CoA <=> (R)-3-Hydroxybutanoyl-CoA. (R)-3-Hydroxybutanoyl-CoA + NADP+ <=> Acetoacetyl-CoA + NADPH + H+ (R01977, EC 1.1.1.36). Catalysed by acetoacetyl-CoA reductase: phbB (KUV46_03850).
(3) (R)-3-Hydroxybutanoyl-CoA <=> Crotonoyl-CoA. (R)-3-Hydroxybutanoyl-CoA <=> Crotonoyl-CoA + H2O (R03027, EC 4.2.1.55). Catalysed by 3-hydroxybutyryl-CoA dehydratase: KUV46_02510.
(4) Crotonoyl-CoA <=> (2S)-Ethylmalonyl-CoA. (2S)-Ethylmalonyl-CoA + NADP+ <=> Crotonoyl-CoA + CO2 + NADPH + H+ (R09291, EC 1.3.1.85). Catalysed by crotonyl-CoA carboxylase/reductase: ccrA (KUV46_08220).
(5) (2S)-Ethylmalonyl-CoA <=> (2R)-Ethylmalonyl-CoA (R09979, EC 5.1.99.1). Catalysed by methylmalonyl-CoA/ethylmalonyl-CoA epimerase: mce (KUV46_13635).
(6) (2R)-Ethylmalonyl-CoA <=> (2S)-Methylsuccinyl-CoA (R09292, EC 5.4.99.63). Catalysed by ethylmalonyl-CoA mutase: KUV46_08240.
(7) (2S)-Methylsuccinyl-CoA <=> 2-Methylfumaryl-CoA. (2S)-Methylsuccinyl-CoA + Electron-transferring flavoprotein <=> 2-Methylfumaryl-CoA + Reduced electron-transferring flavoprotein (R09293, EC 1.3.8.12). Catalysed by (2S)-methylsuccinyl-CoA dehydrogenase: KUV46_07595.
(8) 2-Methylfumaryl-CoA <=> L-erythro-3-Methylmalyl-CoA. L-erythro-3-Methylmalyl-CoA <=> 2-Methylfumaryl-CoA + H2O (R05076, EC 4.2.1.148). Catalysed by 2-methylfumaryl-CoA hydratase: KUV46_05985.
(9) L-erythro-3-Methylmalyl-CoA <=> Propanoyl-CoA + Glyoxylate. Propanoyl-CoA + Glyoxylate <=> L-erythro-3-Methylmalyl-CoA (R00934, EC 4.1.3.24). Catalysed by malyl-CoA/(S)-citramalyl-CoA lyase: KUV46_04605.
(10) Glyoxylate <=> L-Malyl-CoA. L-Malyl-CoA <=> Acetyl-CoA + Glyoxylate (R00473, EC 4.1.3.24). Catalysed by malyl-CoA/(S)-citramalyl-CoA lyase: KUV46_04605.
(11) L-Malyl-CoA <=> (S)-Malate. Reaction R10612. No gene is listed for this step.
(12) From the product of step 9: Propanoyl-CoA <=> (S)-Methylmalonyl-CoA. ATP + Propanoyl-CoA + HCO3- <=> ADP + Orthophosphate + (S)-Methylmalonyl-CoA (R01859, EC 6.4.1.3). Catalysed by propionyl-CoA carboxylase alpha subunit: KUV46_00845; propionyl-CoA carboxylase beta subunit: KUV46_00950.
(13) (S)-Methylmalonyl-CoA <=> (R)-Methylmalonyl-CoA. (R)-Methylmalonyl-CoA <=> (S)-Methylmalonyl-CoA (R02765, EC 5.1.99.1). Catalysed by methylmalonyl-CoA/ethylmalonyl-CoA epimerase: mce.
(14) (R)-Methylmalonyl-CoA <=> Succinyl-CoA (R00833, EC 5.4.99.2). Catalysed by methylmalonyl-CoA mutase: scpA (KUV46_11670), KUV46_11680.

## Reductive pentose phosphate cycle (Calvin cycle) (module M00165, partly present)
(1) CO2 + D-Ribulose 1,5-bisphosphate <=> 3-Phospho-D-glycerate. Reaction R00024. No gene is listed for this step.
(2) 3-Phospho-D-glycerate <=> 3-Phospho-D-glyceroyl phosphate. ATP + 3-Phospho-D-glycerate <=> ADP + 3-Phospho-D-glyceroyl phosphate (R01512, EC 2.7.2.3). Catalysed by phosphoglycerate kinase: KUV46_05400.
(3) 3-Phospho-D-glyceroyl phosphate <=> D-Glyceraldehyde 3-phosphate. D-Glyceraldehyde 3-phosphate + Orthophosphate + NAD+ <=> 3-Phospho-D-glyceroyl phosphate + NADH + H+ (R01061, EC 1.2.1.12). Catalysed by glyceraldehyde 3-phosphate dehydrogenase (phosphorylating): gap (KUV46_05405).
(4) D-Glyceraldehyde 3-phosphate <=> Glycerone phosphate (R01015, EC 5.3.1.1). Catalysed by triosephosphate isomerase (TIM): tpiA (KUV46_13485).
(5) D-Glyceraldehyde 3-phosphate + Glycerone phosphate <=> D-Fructose 1,6-bisphosphate. D-Fructose 1,6-bisphosphate <=> Glycerone phosphate + D-Glyceraldehyde 3-phosphate (R01068, EC 4.1.2.13). Catalysed by fructose-bisphosphate aldolase, class I: KUV46_05395.
(6) D-Fructose 1,6-bisphosphate <=> D-Fructose 6-phosphate. D-Fructose 1,6-bisphosphate + H2O <=> D-Fructose 6-phosphate + Orthophosphate (R00762, EC 3.1.3.11). Catalysed by fructose-1,6-bisphosphatase II / sedoheptulose-1,7-bisphosphatase: glpX (KUV46_13785).
(7) D-Fructose 6-phosphate + D-Glyceraldehyde 3-phosphate <=> D-Erythrose 4-phosphate + D-Xylulose 5-phosphate. Reaction R01067 (tkt, KUV46_07650), as in step 1 of module M00007.
(8) D-Erythrose 4-phosphate + Glycerone phosphate <=> Sedoheptulose 1,7-bisphosphate. Sedoheptulose 1,7-bisphosphate <=> Glycerone phosphate + D-Erythrose 4-phosphate (R01829, EC 4.1.2.13). Catalysed by fructose-bisphosphate aldolase, class I: KUV46_05395.
(9) From the product of step 7: D-Erythrose 4-phosphate + D-Fructose 6-phosphate <=> Sedoheptulose 7-phosphate + D-Glyceraldehyde 3-phosphate. Reaction R08575 (fsa), as in step 2 of module M00007.
(10) From the product of step 8: Sedoheptulose 1,7-bisphosphate <=> Sedoheptulose 7-phosphate. Sedoheptulose 1,7-bisphosphate + H2O <=> Sedoheptulose 7-phosphate + Orthophosphate (R01845, EC 3.1.3.11, 3.1.3.37). Catalysed by fructose-1,6-bisphosphatase II / sedoheptulose-1,7-bisphosphatase: glpX.
(11) Sedoheptulose 7-phosphate + D-Glyceraldehyde 3-phosphate <=> D-Ribose 5-phosphate + D-Xylulose 5-phosphate. Reaction R01641 (tkt, KUV46_07650), as in step 3 of module M00007.
(12) D-Ribose 5-phosphate <=> D-Ribulose 5-phosphate. Reaction R01056 (rpiA), as in step 5 of module M00007.
(13) From the product of step 11: D-Xylulose 5-phosphate <=> D-Ribulose 5-phosphate. Reaction R01529 (rpe), as in step 4 of module M00007.
(14) D-Ribulose 5-phosphate <=> D-Ribulose 1,5-bisphosphate. Reaction R01523. No gene is listed for this step.

## 3-Hydroxypropionate bi-cycle (module M00376, partly present)
(1) Acetyl-CoA <=> Malonyl-CoA. ATP + Acetyl-CoA + HCO3- <=> ADP + Orthophosphate + Malonyl-CoA (R00742, EC 6.4.1.2). Catalysed by acetyl-CoA carboxylase, biotin carboxylase subunit: accC (KUV46_14430); acetyl-CoA carboxylase carboxyl transferase subunit alpha: KUV46_04575; acetyl-CoA carboxylase carboxyl transferase subunit beta: KUV46_06335; acetyl-CoA carboxylase biotin carboxyl carrier protein: accB (KUV46_14425).
(2) Malonyl-CoA <=> 3-Oxopropanoate. Reaction R00740. No gene is listed for this step.
(3) 3-Oxopropanoate <=> 3-Hydroxypropanoate. Reaction R09289. No gene is listed for this step.
(4) 3-Hydroxypropanoate <=> 3-Hydroxypropionyl-CoA. Reaction R09286. No gene is listed for this step.
(5) 3-Hydroxypropionyl-CoA <=> Propenoyl-CoA. 3-Hydroxypropionyl-CoA <=> Propenoyl-CoA + H2O (R03045, EC 4.2.1.17). Catalysed by enoyl-CoA hydratase: KUV46_03700; 3-hydroxyacyl-CoA dehydrogenase / enoyl-CoA hydratase / 3-hydroxybutyryl-CoA epimerase: KUV46_03020, KUV46_04255.
(6) Propenoyl-CoA <=> Propanoyl-CoA. Reaction R00919. No gene is listed for this step.
(7) Propanoyl-CoA <=> (S)-Methylmalonyl-CoA. Reaction R01859 (KUV46_00845, KUV46_00950), as in step 12 of module M00373.
(8) (S)-Methylmalonyl-CoA <=> (R)-Methylmalonyl-CoA. Reaction R02765 (mce), as in step 13 of module M00373.
(9) (R)-Methylmalonyl-CoA <=> Succinyl-CoA. Reaction R00833 (scpA, KUV46_11680), as in step 14 of module M00373.
(10) Succinyl-CoA <=> Succinate. Reaction R00406. No gene is listed for this step.
(11) Succinate <=> Fumarate. Quinone + Succinate <=> Hydroquinone + Fumarate (R02164, EC 1.3.5.1). Catalysed by succinate dehydrogenase flavoprotein subunit: sdhA (KUV46_05655); succinate dehydrogenase iron-sulfur subunit: KUV46_05645; succinate dehydrogenase cytochrome b subunit: sdhC (KUV46_05665); succinate dehydrogenase membrane anchor subunit: sdhD (KUV46_05660).
(12) Fumarate <=> (S)-Malate. (S)-Malate <=> Fumarate + H2O (R01082, EC 4.2.1.2). Catalysed by fumarate hydratase, class II: fumC (KUV46_02805).
(13) (S)-Malate <=> L-Malyl-CoA. Reaction R00406. No gene is listed for this step.
(14) L-Malyl-CoA <=> Acetyl-CoA + Glyoxylate. Reaction R00473 (KUV46_04605), as in step 10 of module M00373.
(15) From the product of step 6: Propanoyl-CoA <=> L-erythro-3-Methylmalyl-CoA. Reaction R00934 (KUV46_04605), as in step 9 of module M00373.
(16) L-erythro-3-Methylmalyl-CoA <=> 2-Methylfumaryl-CoA. Reaction R05076 (KUV46_05985), as in step 8 of module M00373.
(17) 2-Methylfumaryl-CoA <=> 3-Methylfumaryl-CoA. Reaction R09283. No gene is listed for this step.
(18) 3-Methylfumaryl-CoA <=> (3S)-Citramalyl-CoA. Reaction R09282. No gene is listed for this step.
(19) (3S)-Citramalyl-CoA <=> Acetyl-CoA + Pyruvate (R00237, EC 4.1.3.25). Catalysed by malyl-CoA/(S)-citramalyl-CoA lyase: KUV46_04605.

## Pentose phosphate pathway (Pentose phosphate cycle) (module M00004, partly present)
(1) beta-D-Glucose 6-phosphate <=> D-Glucono-1,5-lactone 6-phosphate. Reaction R02736 (zwf), as in step 1 of module M00008. Alternatively: beta-D-Glucose 6-phosphate + NAD+ <=> D-Glucono-1,5-lactone 6-phosphate + NADH + H+ (R10907, EC 1.1.1.363). Catalysed by glucose-6-phosphate 1-dehydrogenase: zwf.
(2) D-Glucono-1,5-lactone 6-phosphate <=> 6-Phospho-D-gluconate. Reaction R02035 (pgl), as in step 2 of module M00008.
(3) 6-Phospho-D-gluconate <=> D-Ribulose 5-phosphate. Reaction R01528 or R10221. No gene is listed for this step.
(4) D-Ribulose 5-phosphate <=> D-Xylulose 5-phosphate. Reaction R01529 (rpe), as in step 4 of module M00007.
(5) From the product of step 3: D-Ribulose 5-phosphate <=> D-Ribose 5-phosphate. Reaction R01056 (rpiA), as in step 5 of module M00007.
(6) D-Ribose 5-phosphate + D-Xylulose 5-phosphate <=> Sedoheptulose 7-phosphate + D-Glyceraldehyde 3-phosphate. Reaction R01641 (tkt, KUV46_07650), as in step 3 of module M00007.
(7) Sedoheptulose 7-phosphate + D-Glyceraldehyde 3-phosphate <=> D-Erythrose 4-phosphate + D-Fructose 6-phosphate. Reaction R08575 (fsa), as in step 2 of module M00007.
(8) D-Erythrose 4-phosphate + D-Xylulose 5-phosphate <=> D-Fructose 6-phosphate + D-Glyceraldehyde 3-phosphate. Reaction R01067 (tkt, KUV46_07650), as in step 1 of module M00007.
(9) D-Fructose 6-phosphate <=> alpha-D-Glucose 6-phosphate. alpha-D-Glucose 6-phosphate <=> D-Fructose 6-phosphate (R13199, EC 5.3.1.9). Catalysed by glucose-6-phosphate isomerase: pgi (KUV46_15450).
(10) alpha-D-Glucose 6-phosphate <=> beta-D-Glucose 6-phosphate (R02739, EC 5.3.1.9). Catalysed by glucose-6-phosphate isomerase: pgi.

## Reductive citrate cycle (Arnon-Buchanan cycle) (module M00173, partly present)
(1) Acetyl-CoA <=> Pyruvate. Reaction R01196 or R10866. No gene is listed for this step.
(2) Pyruvate <=> Phosphoenolpyruvate. Reaction R00206 (ppdK), as in step 2 of module M00169.
(3) Phosphoenolpyruvate <=> Oxaloacetate. Reaction R00345 (KUV46_10310), as in step 1 of module M00168.
(4) Oxaloacetate <=> (S)-Malate. Reaction R00342 (KUV46_11225), as in step 2 of module M00168.
(5) (S)-Malate <=> Fumarate. Reaction R01082 (fumC), as in step 12 of module M00376.
(6) Fumarate <=> Succinate. Reaction R02164 (sdhA, KUV46_05645, sdhC, sdhD), as in step 11 of module M00376.
(7) Succinate <=> Succinyl-CoA. ATP + Succinate + CoA <=> ADP + Orthophosphate + Succinyl-CoA (R00405, EC 6.2.1.5). Catalysed by succinyl-CoA synthetase alpha subunit: sucD (KUV46_05555); succinyl-CoA synthetase beta subunit: sucC (KUV46_05560).
(8) Succinyl-CoA <=> 2-Oxoglutarate. Reaction R01197. No gene is listed for this step.
(9) 2-Oxoglutarate <=> Isocitrate. Isocitrate + NADP+ <=> 2-Oxoglutarate + CO2 + NADPH + H+ (R00267, EC 1.1.1.42). Catalysed by isocitrate dehydrogenase: KUV46_08645.
(10) Isocitrate <=> cis-Aconitate. Isocitrate <=> cis-Aconitate + H2O (R01900, EC 4.2.1.3). Catalysed by aconitate hydratase: acnA (KUV46_03835).
(11) cis-Aconitate <=> Citrate. Citrate <=> cis-Aconitate + H2O (R01325, EC 4.2.1.3). Catalysed by aconitate hydratase: acnA.
(12) Citrate <=> (3S)-Citryl-CoA. Reaction R01322. No gene is listed for this step.
(13) (3S)-Citryl-CoA <=> Oxaloacetate + Acetyl-CoA. Reaction R00354. No gene is listed for this step.

## Formaldehyde assimilation, serine pathway (module M00346, partly present)
(1) Glycine <=> L-Serine. 5,10-Methylenetetrahydrofolate + Glycine + H2O <=> Tetrahydrofolate + L-Serine (R00945, EC 2.1.2.1). Catalysed by glycine hydroxymethyltransferase: KUV46_13220.
(2) L-Serine <=> Hydroxypyruvate. Reaction R00588. No gene is listed for this step.
(3) Hydroxypyruvate <=> D-Glycerate. D-Glycerate + NAD+ <=> Hydroxypyruvate + NADH + H+ (R01388, EC 1.1.1.26). Catalysed by glyoxylate reductase: KUV46_07060.
(4) D-Glycerate <=> 2-Phospho-D-glycerate. Reaction R08572. No gene is listed for this step.
(5) 2-Phospho-D-glycerate <=> Phosphoenolpyruvate. 2-Phospho-D-glycerate <=> Phosphoenolpyruvate + H2O (R00658, EC 4.2.1.11). Catalysed by enolase 1/2/3: eno (KUV46_13465).
(6) Phosphoenolpyruvate <=> Oxaloacetate. Reaction R00345 (KUV46_10310), as in step 1 of module M00168.
(7) Oxaloacetate <=> (S)-Malate. Reaction R00342 (KUV46_11225), as in step 2 of module M00168.
(8) (S)-Malate <=> L-Malyl-CoA. Reaction R01256. No gene is listed for this step.
(9) L-Malyl-CoA <=> Glyoxylate. Reaction R00473 (KUV46_04605), as in step 10 of module M00373.
(10) Glyoxylate <=> Glycine. Reaction R00588. No gene is listed for this step.

## Assimilatory sulfate reduction, sulfate => H2S (module M00176, partly present)
(1) Sulfate <=> Adenylyl sulfate. ATP + Sulfate <=> Diphosphate + Adenylyl sulfate (R00529, EC 2.7.7.4). Catalysed by bifunctional enzyme CysN/CysC: cysN (KUV46_07640); sulfate adenylyltransferase subunit 2: cysD (KUV46_07635), KUV46_12985.
(2) Adenylyl sulfate <=> 3'-Phosphoadenylyl sulfate. ATP + Adenylyl sulfate <=> ADP + 3'-Phosphoadenylyl sulfate (R00509, EC 2.7.1.25). Catalysed by bifunctional enzyme CysN/CysC: cysN.
(3) 3'-Phosphoadenylyl sulfate <=> Sulfite. Thioredoxin + 3'-Phosphoadenylyl sulfate <=> Thioredoxin disulfide + Sulfite + Adenosine 3',5'-bisphosphate (R02021, EC 1.8.4.8). Catalysed by phosphoadenosine phosphosulfate reductase: KUV46_00685.
(4) Sulfite <=> Hydrogen sulfide. Hydrogen sulfide + 3 NADP+ + 3 H2O <=> Sulfite + 3 NADPH + 3 H+ (R00858, EC 1.8.1.2). Catalysed by sulfite reductase (NADPH) hemoprotein beta-component: KUV46_00675.

## Dimethylsulfoniopropionate (DMSP) degradation, demethylation pathway, DMSP => methanethiol (module M00990, partly present)
(1) S,S-Dimethyl-beta-propiothetin <=> 3-(Methylthio)propanoate. Reaction R10333. No gene is listed for this step.
(2) 3-(Methylthio)propanoate <=> 3-(Methylthio)propanoyl-CoA. ATP + 3-(Methylthio)propanoate + CoA <=> AMP + Diphosphate + 3-(Methylthio)propanoyl-CoA (R10820, EC 6.2.1.44). Catalysed by 3-(methylthio)propionyl---CoA ligase: KUV46_11260.
(3) 3-(Methylthio)propanoyl-CoA <=> 3-(Methylthio)acryloyl-CoA. 3-(Methylthio)propanoyl-CoA + Acceptor <=> 3-(Methylthio)acryloyl-CoA + Reduced acceptor (R11130, EC 1.3.99.41). Catalysed by 3-(methylsulfanyl)propanoyl-CoA dehydrogenase: KUV46_04230, KUV46_10030.
(4) 3-(Methylthio)acryloyl-CoA <=> Methanethiol + Acetaldehyde. Reaction R10936. No gene is listed for this step.

## Further reactions
- Crotonoyl-CoA <=> (S)-3-Hydroxybutanoyl-CoA. (S)-3-Hydroxybutanoyl-CoA <=> Crotonoyl-CoA + H2O (R03026, EC 4.2.1.17). Catalysed by enoyl-CoA hydratase: KUV46_03700; 3-hydroxyacyl-CoA dehydrogenase / enoyl-CoA hydratase / 3-hydroxybutyryl-CoA epimerase: KUV46_03020, KUV46_04255.
- (S)-3-Hydroxybutanoyl-CoA <=> Acetoacetyl-CoA. (S)-3-Hydroxybutanoyl-CoA + NAD+ <=> Acetoacetyl-CoA + NADH + H+ (R01975, EC 1.1.1.35). Catalysed by 3-hydroxyacyl-CoA dehydrogenase / enoyl-CoA hydratase / 3-hydroxybutyryl-CoA epimerase: KUV46_03020, KUV46_04255.
- Oxaloacetate + Acetyl-CoA <=> Citrate. Citrate + CoA <=> Acetyl-CoA + H2O + Oxaloacetate (R00351, EC 2.3.3.1). Catalysed by citrate synthase: gltA (KUV46_13535).
- Isocitrate <=> Oxalosuccinate. Isocitrate + NADP+ <=> Oxalosuccinate + NADPH + H+ (R01899, EC 1.1.1.42). Catalysed by isocitrate dehydrogenase: KUV46_08645.
- Oxalosuccinate <=> 2-Oxoglutarate. Oxalosuccinate <=> 2-Oxoglutarate + CO2 (R00268, EC 1.1.1.42). Catalysed by isocitrate dehydrogenase: KUV46_08645.
- 2-Oxoglutarate <=> L-Glutamate. L-Glutamate + NADP+ + H2O <=> 2-Oxoglutarate + Ammonia + NADPH + H+ (R00248, EC 1.4.1.13, 1.4.1.4). Catalysed by glutamate dehydrogenase (NADP+): KUV46_15520; glutamate synthase (NADPH) large chain: gltB (KUV46_08150); glutamate synthase (NADPH) small chain: KUV46_08145.
- 5-Oxopentanoate <=> Glutarate. 5-Oxopentanoate + NAD+ + H2O <=> Glutarate + NADH + H+ (R02401, EC 1.2.1.20). Catalysed by succinate-semialdehyde dehydrogenase / glutarate-semialdehyde dehydrogenase: KUV46_09430, KUV46_10950, KUV46_14105.
- trans-Cinnamate <=> cis-3-(3-Carboxyethenyl)-3,5-cyclohexadiene-1,2-diol. trans-Cinnamate + Oxygen + NADH + H+ <=> cis-3-(3-Carboxyethenyl)-3,5-cyclohexadiene-1,2-diol + NAD+ (R06783, EC 1.14.12.19). Catalysed by 3-phenylpropionate/trans-cinnamate dioxygenase ferredoxin reductase component: KUV46_06410.
- 2-(1,2-Epoxy-1,2-dihydrophenyl)acetyl-CoA <=> 2-Oxepin-2(3H)-ylideneacetyl-CoA (R09837, EC 5.3.3.18). Catalysed by 2-(1,2-epoxy-1,2-dihydrophenyl)acetyl-CoA isomerase: KUV46_14345.
- 3-Oxo-5,6-dehydrosuberyl-CoA <=> 5-Carboxy-2-pentenoyl-CoA. 3-Oxo-5,6-dehydrosuberyl-CoA + CoA <=> 5-Carboxy-2-pentenoyl-CoA + Acetyl-CoA (R09839, EC 2.3.1.223). Catalysed by 2-(1,2-epoxy-1,2-dihydrophenyl)acetyl-CoA isomerase: KUV46_14345.
- 5-Carboxy-2-pentenoyl-CoA <=> (3S)-3-Hydroxyadipyl-CoA. 5-Carboxy-2-pentenoyl-CoA + H2O <=> (3S)-3-Hydroxyadipyl-CoA (R06942, EC 4.2.1.17). Catalysed by enoyl-CoA hydratase: KUV46_03700; 3-hydroxyacyl-CoA dehydrogenase / enoyl-CoA hydratase / 3-hydroxybutyryl-CoA epimerase: KUV46_03020, KUV46_04255.
- (3S)-3-Hydroxyadipyl-CoA <=> 3-Oxoadipyl-CoA. (3S)-3-Hydroxyadipyl-CoA + NAD+ <=> 3-Oxoadipyl-CoA + NADH + H+ (R06941, EC 1.1.1.157, 1.1.1.35). Catalysed by 3-hydroxybutyryl-CoA dehydrogenase: KUV46_04935; 3-hydroxyacyl-CoA dehydrogenase / enoyl-CoA hydratase / 3-hydroxybutyryl-CoA epimerase: KUV46_03020, KUV46_04255.
- Acetate <=> Acetyl-CoA. ATP + Acetate + CoA <=> AMP + Diphosphate + Acetyl-CoA (R00235, EC 6.2.1.1). Catalysed by acetyl-CoA synthetase: acs (KUV46_15410).
- Formate + Tetrahydrofolate <=> 10-Formyltetrahydrofolate. Tetrahydrofolate + Formate + ATP <=> ADP + Orthophosphate + 10-Formyltetrahydrofolate (R00943, EC 6.3.4.3). Catalysed by formate--tetrahydrofolate ligase: KUV46_04035.
- 10-Formyltetrahydrofolate <=> 5,10-Methenyltetrahydrofolate. 5,10-Methenyltetrahydrofolate + H2O <=> 10-Formyltetrahydrofolate + H+ (R01655, EC 3.5.4.9). Catalysed by methylenetetrahydrofolate dehydrogenase (NADP+) / methenyltetrahydrofolate cyclohydrolase: folD (KUV46_01390).
- 5,10-Methenyltetrahydrofolate <=> 5,10-Methylenetetrahydrofolate. 5,10-Methylenetetrahydrofolate + NADP+ <=> 5,10-Methenyltetrahydrofolate + NADPH (R01220, EC 1.5.1.5). Catalysed by methylenetetrahydrofolate dehydrogenase (NADP+) / methenyltetrahydrofolate cyclohydrolase: folD.
- 5,10-Methylenetetrahydrofolate <=> 5-Methyltetrahydrofolate. 5-Methyltetrahydrofolate + NAD+ <=> 5,10-Methylenetetrahydrofolate + NADH + H+ (R07168, EC 1.5.1.54). Catalysed by methylenetetrahydrofolate reductase (NADH): metF (KUV46_03475).
- (2R)-3-Sulfolactate <=> 3-Sulfopyruvate. (2R)-3-Sulfolactate + NAD+ <=> 3-Sulfopyruvate + NADH + H+ (R07136, EC 1.1.1.37). Catalysed by malate dehydrogenase: KUV46_11225.
- 3-Oxopropanoate <=> Acetyl-CoA. 3-Oxopropanoate + CoA + NAD+ <=> Acetyl-CoA + CO2 + NADH + H+ (R00705, EC 1.2.1.18, 1.2.1.27). Catalysed by malonate-semialdehyde dehydrogenase (acetylating) / methylmalonate-semialdehyde dehydrogenase: KUV46_10235.
